One subsystem of Path2Models BMID000000142001, a genome-scale metabolic model of Vulcanisaeta moutnovskia (strain 768-28): 2 reactions.
The model assigns no subsystems; reactions are grouped by the KEGG pathway of their KEGG reaction, so a group may be only a fragment of its pathway. Arrows are two-way because the pipeline did not curate directions.

reaction | equation | compartment | EC | gene rule | PMID
geranyl-diphosphate diphosphate-lyase [(3S)-linalool-forming] | Geranyl diphosphate + H2O <-> diphosphate(3-) + (S)-linalool | intracellular | 4.2.3.-, 4.2.3.25 | - | -
geranyl-diphosphate diphosphate-lyase [(3R)-linalool-forming] | Geranyl diphosphate + H2O <-> diphosphate(3-) + (R)-linalool | intracellular | 4.2.3.26 | - | -

Subsystem: Monoterpenoid biosynthesis